One subsystem of Model Exported from COBRA Toolbox (emilpaulitz/PCM), a genome-scale metabolic model of Arabidopsis thaliana: 4 reactions and 6 genes.

1. UDPG epimerase, EC 5.1.3.2
   UDP-Glucose <=> UDP-alpha-D-galactose  (chloroplast)

2. UDP-glucose:alpha-D-galactose-1-phosphate uridylyltransferase, EC 2.7.7.12
   UDP-Glucose + alpha-D-Galactose 1-phosphate <=> UDP-alpha-D-galactose + 2 H+, proton + Glucose 1-phosphate  (chloroplast)
   Note: Evidence and GPR from Uniprot or BRENDA

3. UTP:alpha-D-galactose-1-phosphate uridylyltransferase, EC 2.7.7.10, 2.7.7.64
   Uridine triphosphate + alpha-D-Galactose 1-phosphate <=> Diphosphate, Pyrophosphate + UDP-alpha-D-galactose + H+, proton  (chloroplast)
   Genes: Potri.002G077400 or Potri.005G183200 or Potri.019G034400 or Potri.006G233200
   Note: Evidence and GPR from Uniprot or BRENDA

4. ATP:alpha-D-galactose 1-phosphotransferase, EC 2.7.1.6
   Adenosine 5-triphosphate + H+, proton + alpha-D-Galactose <=> Adenosine 5-diphosphate + alpha-D-Galactose 1-phosphate  (chloroplast)
   Genes: Potri.008G102800 or Potri.010G148100
   Note: Evidence and GPR from Uniprot or BRENDA

Subsystem: MetaCyc:stachyose degradation